BiGGr 2861806_3: Inorganic Ion Transport and Metabolism
Organism: Escherichia coli O141:H4 (genome 2861806.3)
68 reactions and 68 genes.
The model file names no subsystems; reactions are grouped by the subsystem or pathway that their identifiers have in BiGG, VMH, KEGG or MetaCyc, so a group may be only a fragment of its pathway.

- ATP(4-) [cytosol] + H2O [cytosol] + sulfate [periplasm] => ADP(3-) [cytosol] + hydron [cytosol] + phosphate [cytosol] + sulfate [cytosol]. sulfate transport via ABC system (periplasm) (EC 3.6.3.25), encoded by (KGFGGBIC_01407 and KGFGGBIC_01406 and KGFGGBIC_01408 and KGFGGBIC_01405) or (KGFGGBIC_03322 and KGFGGBIC_03321 and KGFGGBIC_03323) or (KGFGGBIC_01408 and KGFGGBIC_01407 and KGFGGBIC_01406 and KGFGGBIC_04647).
- hydron [periplasm] + nitrite [periplasm] <=> hydron [cytosol] + nitrite [cytosol]. nitrite transport in via proton symport, reversible (periplasm), encoded by KGFGGBIC_02779 or KGFGGBIC_00329.
- 2 chloride [periplasm] + hydron [cytosol] => 2 chloride [cytosol] + hydron [periplasm]. chloride transport out via proton antiport (2:1) (periplasm), encoded by KGFGGBIC_03908.
- hydron [periplasm] + potassium(1+) [periplasm] => hydron [cytosol] + potassium(1+) [cytosol]. potassium transport in via proton symport (periplasm), encoded by (KGFGGBIC_04718 and KGFGGBIC_02654 and KGFGGBIC_00408) or KGFGGBIC_02751 or KGFGGBIC_04838.
- 4 glutathionate(1-) + 2 hydron + selenite(2-) => selenodiglutathione(2-) + glutathione disulfide(2-) + 3 H2O in the cytosol. selenate glutathione reductase, no gene assigned.
- selenodiglutathione(2-) + hydron + NADPH(4-) => glutathioselenol(1-) + glutathionate(1-) + NADP(3-) in the cytosol. selenate glutathione reductase II, no gene assigned.
- glutathioselenol(1-) + NADPH(4-) => glutathionate(1-) + NADP(3-) + selanide in the cytosol. selenate glutathione reductase III, no gene assigned.
- arsenate(3-) + 2 glutathionate(1-) => arsenite(3-) + glutathione disulfide(2-) + H2O in the cytosol. arsenate reductase (EC 1.20.4.1), encoded by KGFGGBIC_01342.
- 2 hydron [cytosol] + magnesium(2+) [periplasm] <=> 2 hydron [periplasm] + magnesium(2+) [cytosol]. magnesium (Mg+2) transport in/out via proton antiport (periplasm), no gene assigned.
- aerobactinate(3-) [cytosol] + hydron [periplasm] => aerobactinate(3-) [periplasm] + hydron [cytosol]. aerobactin secretion (to periplasm), no gene assigned.
- enterobactin [periplasm] + hydron [periplasm] => enterobactin [extracellular space] + hydron [cytosol]. enterochelin transport (secretion periplasm), encoded by KGFGGBIC_00662.
- 4 iron(2+) + 4 hydron + dioxygen => 4 iron(3+) + 2 H2O in the periplasm. ferroxidase (EC 1.16.3.1), encoded by KGFGGBIC_03956 or KGFGGBIC_00361.
- ATP(4-) [cytosol] + iron(3+) [periplasm] + H2O [cytosol] => ADP(3-) [cytosol] + iron(3+) [cytosol] + hydron [cytosol] + phosphate [cytosol]. iron (III) transport via ABC system (periplasm to cytoplasm) (EC 3.6.3.30), no gene assigned.
- cadmium(2+) [cytosol] + hydron [periplasm] => cadmium(2+) [periplasm] + hydron [cytosol]. cadmium (Cd+2) transport out via proton antiport (periplasm), encoded by KGFGGBIC_04649 or KGFGGBIC_03334.
- cadmium(2+) [periplasm] => cadmium(2+) [cytosol]. cadmium (+2) transport in via permease (no H+), encoded by KGFGGBIC_00658.
- ATP(4-) [cytosol] + cadmium(2+) [cytosol] + H2O [cytosol] => ADP(3-) [cytosol] + cadmium(2+) [periplasm] + hydron [cytosol] + phosphate [cytosol]. Cadmium (Cd+2) ABC transporter (periplasm) (EC 3.6.3.3, 3.6.3.46), encoded by KGFGGBIC_00230.
- iron(2+) [periplasm] + hydron [periplasm] => iron(2+) [cytosol] + hydron [cytosol]. iron (II) transport in via proton symport (periplasm), encoded by KGFGGBIC_01438.
- iron(2+) [cytosol] + hydron [periplasm] => iron(2+) [periplasm] + hydron [cytosol]. iron (Fe+2) transport out via proton antiport (periplasm), encoded by KGFGGBIC_04649.
- ATP(4-) [cytosol] + iron(2+) [periplasm] + H2O [cytosol] => ADP(3-) [cytosol] + iron(2+) [cytosol] + hydron [cytosol] + phosphate [cytosol]. iron (II) transport via ABC system (periplasm), encoded by KGFGGBIC_00287.
- iron(2+) [periplasm] => iron(2+) [cytosol]. iron (+2) transport in via permease (no H+), encoded by KGFGGBIC_00658.
- 3 hydron [periplasm] + 2 sodium(1+) [cytosol] => 3 hydron [cytosol] + 2 sodium(1+) [periplasm]. sodium proton antiporter (H:NA is 1.5) (periplasm), encoded by KGFGGBIC_02822.
- calcium(2+) [cytosol] + sodium(1+) [periplasm] <=> calcium(2+) [periplasm] + sodium(1+) [cytosol]. calcium / sodium antiporter (1:1), encoded by KGFGGBIC_00494.
- 2 hydron [periplasm] + sodium(1+) [cytosol] => 2 hydron [cytosol] + sodium(1+) [periplasm]. sodium proton antiporter (H:NA is 2) (periplasm), encoded by KGFGGBIC_04060.
- hydron [periplasm] + sodium(1+) [cytosol] => hydron [cytosol] + sodium(1+) [periplasm]. sodium transport out via proton antiport (cytoplasm to periplasm), encoded by KGFGGBIC_03202 or KGFGGBIC_02787.
- hydron [periplasm] + zinc(2+) [cytosol] => hydron [cytosol] + zinc(2+) [periplasm]. zinc (Zn+2) transport out via proton antiport (periplasm), encoded by KGFGGBIC_04649 or KGFGGBIC_03334.
- ATP(4-) [cytosol] + H2O [cytosol] + zinc(2+) [periplasm] => ADP(3-) [cytosol] + hydron [cytosol] + phosphate [cytosol] + zinc(2+) [cytosol]. zinc (Zn+2) transport via ABC system (periplasm) (EC 3.6.3.5), encoded by KGFGGBIC_02046 and KGFGGBIC_02047 and KGFGGBIC_02048.
- ATP(4-) [cytosol] + H2O [cytosol] + zinc(2+) [cytosol] => ADP(3-) [cytosol] + hydron [cytosol] + phosphate [cytosol] + zinc(2+) [periplasm]. Zinc (Zn+2) ABC transporter, efflux (periplasm) (EC 3.6.3.5), encoded by KGFGGBIC_00230.
- zinc(2+) [periplasm] => zinc(2+) [cytosol]. zinc transport in via permease (no H+), encoded by KGFGGBIC_00658.
- hydron [periplasm] + potassium(1+) [cytosol] => hydron [cytosol] + potassium(1+) [periplasm]. potassium transport out via proton antiport (periplasm), encoded by KGFGGBIC_00346 or KGFGGBIC_04029 or KGFGGBIC_02787 or KGFGGBIC_03202.
- ATP(4-) [cytosol] + H2O [cytosol] + potassium(1+) [periplasm] => ADP(3-) [cytosol] + hydron [cytosol] + potassium(1+) [cytosol] + phosphate [cytosol]. Potassium ABC transporter (periplasm) (EC 3.6.3.10, 3.6.3.12), encoded by KGFGGBIC_03389 and KGFGGBIC_03390 and KGFGGBIC_03391.
- hydron [periplasm] + mercury(2+) [cytosol] => hydron [cytosol] + mercury(2+) [periplasm]. mercury (Hg+2) transport out via proton antiport (periplasm), encoded by KGFGGBIC_04649.
- hydron [periplasm] + sulfate [periplasm] => hydron [cytosol] + sulfate [cytosol]. sulfate transport in via proton symport (periplasm to cytoplasm), encoded by KGFGGBIC_01417.
- 4 copper(1+) + 4 hydron + dioxygen => 4 copper(2+) + 2 H2O in the periplasm. Cuprous Oxidase (Cu+1) (EC 1.16.3), encoded by KGFGGBIC_03956.
- copper(2+) [periplasm] => copper(2+) [cytosol]. copper transport in via permease (no H+), encoded by KGFGGBIC_00658.
- ATP(4-) [cytosol] + copper(2+) [cytosol] + H2O [cytosol] => ADP(3-) [cytosol] + copper(2+) [periplasm] + hydron [cytosol] + phosphate [cytosol]. Copper (Cu+2) ABC transporter (periplasm) (EC 3.6.3, 3.6.3.4), encoded by KGFGGBIC_00230.
- cobalt(2+) [cytosol] + hydron [periplasm] => cobalt(2+) [periplasm] + hydron [cytosol]. cobalt (Co+2) transport out via proton antiport (periplasm), encoded by KGFGGBIC_03334 or KGFGGBIC_04649.
- cobalt(2+) [periplasm] => cobalt(2+) [cytosol]. cobalt transport in via permease (no H+), encoded by KGFGGBIC_00658 or KGFGGBIC_04749.
- ATP(4-) [cytosol] + cobalt(2+) [cytosol] + H2O [cytosol] => ADP(3-) [cytosol] + cobalt(2+) [periplasm] + hydron [cytosol] + phosphate [cytosol]. Cobalt (Co+2) ABC transporter (periplasm), encoded by KGFGGBIC_00230.
- calcium(2+) [cytosol] + hydron [periplasm] => calcium(2+) [periplasm] + hydron [cytosol]. calcium (Ca+2) transport out via proton antiport (periplasm), encoded by KGFGGBIC_02787.
- hydron [periplasm] + nickel(2+) [cytosol] => hydron [cytosol] + nickel(2+) [periplasm]. nickle (Ni+2) transport out via proton antiport (periplasm), encoded by KGFGGBIC_04649 or KGFGGBIC_03334.
- ATP(4-) [cytosol] + H2O [cytosol] + nickel(2+) [periplasm] => ADP(3-) [cytosol] + hydron [cytosol] + nickel(2+) [cytosol] + phosphate [cytosol]. nickel transport via ABC system (uptake, periplasm) (EC 3.6.3.24), encoded by (KGFGGBIC_00219 and KGFGGBIC_00223 and KGFGGBIC_00220 and KGFGGBIC_00222 and KGFGGBIC_00221) or KGFGGBIC_04249.
- ATP(4-) [cytosol] + H2O [cytosol] + nickel(2+) [cytosol] => ADP(3-) [cytosol] + hydron [cytosol] + nickel(2+) [periplasm] + phosphate [cytosol]. Nickle (Ni+2) ABC transporter (periplasm) (EC 3.6.3.24), encoded by KGFGGBIC_00230.
- nickel(2+) [periplasm] => nickel(2+) [cytosol]. nickel (+2) transport in via permease (no H+), encoded by KGFGGBIC_04749.
- hydron [periplasm] + manganese(2+) [cytosol] => hydron [cytosol] + manganese(2+) [periplasm]. manganese (Mn+2) transport out via proton antiport (periplasm), encoded by KGFGGBIC_04649 or KGFGGBIC_03334.
- manganese(2+) [periplasm] => manganese(2+) [cytosol]. manganese transport in via permease (no H+), encoded by KGFGGBIC_00658.
- hydron [periplasm] + phosphate [periplasm] => hydron [cytosol] + phosphate [cytosol]. phosphate reversible transport via symport (periplasm), encoded by KGFGGBIC_00206 or KGFGGBIC_00708.
- nitrite [cytosol] + nitrate [periplasm] => nitrite [periplasm] + nitrate [cytosol]. nitrate transport in via nitrite antiport (periplasm), encoded by KGFGGBIC_02779 or KGFGGBIC_02446.
- enterobactin + 3 H2O => 3 N-(2,3-dihydroxybenzoyl)-L-serinate + 3 hydron in the cytosol. Enterochelin Esterase (EC 3.1.1), encoded by KGFGGBIC_03501.
- ATP(4-) [cytosol] + copper(1+) [cytosol] + H2O [cytosol] => ADP(3-) [cytosol] + copper(1+) [periplasm] + hydron [cytosol] + phosphate [cytosol]. Copper (Cu +1) ABC transporter (periplasm) (EC 3.6.3.54), encoded by KGFGGBIC_03611.
- ATP(4-) [cytosol] + H2O [cytosol] + mercury(2+) [cytosol] => ADP(3-) [cytosol] + hydron [cytosol] + mercury(2+) [periplasm] + phosphate [cytosol]. Mercury (Hg+2) ABC transporter (periplasm), encoded by KGFGGBIC_00230.
- silver(1+) [cytosol] + hydron [extracellular space] => silver(1+) [extracellular space] + hydron [cytosol]. silver transport out via proton antiport, encoded by KGFGGBIC_03516 and KGFGGBIC_03514 and KGFGGBIC_03515 and KGFGGBIC_03513.
- ammonium [periplasm] <=> ammonium [cytosol]. ammonia reversible transport (periplasm), encoded by KGFGGBIC_03643.
- ATP(4-) [cytosol] + H2O [cytosol] + phosphate [periplasm] => ADP(3-) [cytosol] + hydron [cytosol] + 2 phosphate [cytosol]. phosphate transport via ABC system (uptake, periplasm) (EC 3.6.3.27), encoded by KGFGGBIC_04813 and KGFGGBIC_04815 and KGFGGBIC_04816 and KGFGGBIC_04814.
- ATP(4-) [cytosol] + H2O [cytosol] + tungstate [periplasm] => ADP(3-) [cytosol] + hydron [cytosol] + phosphate [cytosol] + tungstate [cytosol]. tungstate transport via ABC system (periplasm) (EC 3.6.3.55), encoded by KGFGGBIC_03322 and KGFGGBIC_03321 and KGFGGBIC_03323.
- ATP(4-) [cytosol] + H2O [cytosol] + molybdate [periplasm] => ADP(3-) [cytosol] + hydron [cytosol] + molybdate [cytosol] + phosphate [cytosol]. molybdate transport via ABC system (periplasm) (EC 3.6.3.29), encoded by (KGFGGBIC_03322 and KGFGGBIC_03321 and KGFGGBIC_03323) or (KGFGGBIC_01408 and KGFGGBIC_01407 and KGFGGBIC_01406 and KGFGGBIC_04647) or (KGFGGBIC_01405 and KGFGGBIC_01408 and KGFGGBIC_01407 and KGFGGBIC_01406).
- ATP(4-) [cytosol] + H2O [cytosol] + magnesium(2+) [periplasm] => ADP(3-) [cytosol] + hydron [cytosol] + magnesium(2+) [cytosol] + phosphate [cytosol]. Magnesium (Mg+2) ABC transporter (ubtake, periplasm) (EC 3.6.3.2), encoded by KGFGGBIC_04249.
- magnesium(2+) [periplasm] => magnesium(2+) [cytosol]. magnesium (+2) transport in via diffusion, encoded by KGFGGBIC_04749.
- ATP(4-) [cytosol] + H2O [cytosol] + selenate [periplasm] => ADP(3-) [cytosol] + hydron [cytosol] + phosphate [cytosol] + selenate [cytosol]. selenatenate transport via ABC system (periplasm), encoded by (KGFGGBIC_01407 and KGFGGBIC_01408 and KGFGGBIC_01405 and KGFGGBIC_01406) or (KGFGGBIC_01407 and KGFGGBIC_01408 and KGFGGBIC_04647 and KGFGGBIC_01406).
- menaquinol-8 + selenate => H2O + menaquinone-8 + selenite(2-) in the cytosol. selenate reductase, encoded by KGFGGBIC_02324 and KGFGGBIC_02323 and KGFGGBIC_02325 and KGFGGBIC_02326.
- chloride [periplasm] => chloride [cytosol]. chloride ion transport in via diffusion (periplasm), encoded by KGFGGBIC_02321.
- phosphate [cytosol] => phosphate [periplasm]. phosphate export via facillated diffusion (periplasm), encoded by KGFGGBIC_04544.
- acetyl-CoA(4-) + (aminomethyl)phosphonate(1-) => (acetamidomethyl)phosphonate(1-) + coenzyme A(4-) in the cytosol. aminoalkylphosphonate N-acetyltransferase, encoded by KGFGGBIC_04464.
- ATP(4-) [cytosol] + H2O [cytosol] + selenite(2-) [periplasm] => ADP(3-) [cytosol] + hydron [cytosol] + phosphate [cytosol] + selenite(2-) [cytosol]. selenite ABC transporter (periplasm), encoded by (KGFGGBIC_01407 and KGFGGBIC_01408 and KGFGGBIC_01405 and KGFGGBIC_01406) or (KGFGGBIC_01407 and KGFGGBIC_01408 and KGFGGBIC_04647 and KGFGGBIC_01406).
- dioxygen [periplasm] <=> dioxygen [cytosol]. o2 transport via diffusion (periplasm), spontaneous (no gene).
- hydrogen sulfide + 2 dioxygen => 2 hydron + sulfate in the cytosol. Hydrogen sulfide oxidation, no gene assigned.
- nitric oxide [periplasm] <=> nitric oxide [cytosol]. NO transport (diffusion), spontaneous (no gene).
- dinitrogen oxide [periplasm] <=> dinitrogen oxide [cytosol]. nitrious oxide transport (diffusion), spontaneous (no gene).
- sulfur dioxide [periplasm] <=> sulfur dioxide [cytosol]. SO2 transport via diffusion (periplasm), spontaneous (no gene).